One subsystem of AGORA2 Pseudomonas aeruginosa SJTD 1, a genome-scale metabolic model of Pseudomonas aeruginosa SJTD 1, version 2.01: 22 reactions and 13 genes.
Reactions are grouped by the subsystem they have in other AGORA2 strains.

1. oxidoreductase, EC 1.14.13.-
   2-Octaprenyl-3-methyl-6-methoxy-1,4-benzoquinone + NADPH + O2 => H2O + NADP+ + 2-Octaprenyl-3-methyl-5-hydroxy-6-methoxy-1,4-benzoquinone  (cytoplasm)
   Genes: 1193501.3.2110_16.peg or 1193501.3.766_16.peg

2. 3-demethylubiquinone-9 3-o-methyltransferase, EC 2.1.1.64
   S-Adenosyl-L-methionine + 2-Octaprenyl-3-methyl-5-hydroxy-6-methoxy-1,4-benzoquinone <=> S-Adenosyl-L-homocysteine + Ubiquinone-8  (cytoplasm)
   Genes: 1193501.3.1586_11.peg or 1193501.3.1586_11.peg or 1193501.3.5337_11.peg or 1193501.3.5337_11.peg

3. S-adenosylmethione:2-demthylmenaquinone methyltransferase (menaquinone 8)
   2-Demethylmenaquinone 8 + S-Adenosyl-L-methionine <=> S-Adenosyl-L-homocysteine + H+ + Menaquinone 8  (cytoplasm)
   Genes: 1193501.3.1873.peg

4. Chorismate pyruvate lyase, EC 4.1.3.40
   chorismate => 4-hydroxybenzoate + Pyruvate  (cytoplasm)
   Genes: 1193501.3.2253_1.peg

5. Hydroxybenzoate octaprenyltransferase, EC 2.5.1.39
   4-hydroxybenzoate + all-trans-Octaprenyl diphosphate => 3-Octaprenyl-4-hydroxybenzoate + Diphosphate  (cytoplasm)
   Genes: 1193501.3.2254_4.peg

6. Octaprenyl-hydroxybenzoate decarboxylase, EC 4.1.1.-
   3-Octaprenyl-4-hydroxybenzoate + H+ => 2-Octaprenylphenol + CO2  (cytoplasm)
   Genes: 1193501.3.2127_6.peg

7. R04987, EC 1.14.13.-
   2-Octaprenylphenol + H+ + NADPH + O2 => 2-Octaprenyl-6-hydroxyphenol + H2O + NADP+  (cytoplasm)
   Genes: 1193501.3.2110_16.peg

8. 2-octaprenyl-6-hydroxyphenol methylase, EC 2.1.1.222, 2.1.1.64
   2-Octaprenyl-6-hydroxyphenol + S-Adenosyl-L-methionine => 2-Octaprenyl-6-methoxyphenol + S-Adenosyl-L-homocysteine + H+  (cytoplasm)
   Genes: 1193501.3.1586_11.peg or 1193501.3.1586_11.peg or 1193501.3.5337_11.peg or 1193501.3.5337_11.peg

9. 2-octaprenyl-6-methoxyphenol hydroxylase, EC 1.14.13.-
   2-Octaprenyl-6-methoxyphenol + O2 => 2-Octaprenyl-6-methoxy-1,4-benzoquinone + H2O  (cytoplasm)
   Genes: 1193501.3.2112.peg

10. 2-octaprenyl-6-methoxyphenol hydroxylase (anaerobic), EC 1.14.13.-
   2-Octaprenyl-6-methoxyphenol + 2 ATP + 3 H2O + NAD+ => 2-Octaprenyl-6-methoxy-1,4-benzoquinol + 2 ADP + 3 H+ + NADH + 2 phosphate  (cytoplasm)

11. 2-Octaprenyl-6-methoxy-benzoquinol methylase, EC 2.1.1.201
   2-Octaprenyl-6-methoxy-1,4-benzoquinol + S-Adenosyl-L-methionine => 2-Octaprenyl-3-methyl-6-methoxy- 1,4-benzoquinol + S-Adenosyl-L-homocysteine + H+  (cytoplasm)

12. 2-Octaprenyl-3-methyl-6-methoxy-1,4-benzoquinol hydroxylase (anaerobic), EC 1.14.13.-
   2-Octaprenyl-3-methyl-6-methoxy- 1,4-benzoquinol + 2 ATP + 3 H2O + NAD+ => 2-Octaprenyl-3-methyl-5-hydroxy-6-methoxy-1,4-benzoquinol + 2 ADP + 3 H+ + NADH + 2 phosphate  (cytoplasm)

13. 3-Dimethylubiquinonol 3-methyltransferase, EC 2.1.1.64
   2-Octaprenyl-3-methyl-5-hydroxy-6-methoxy-1,4-benzoquinol + S-Adenosyl-L-methionine => S-Adenosyl-L-homocysteine + H+ + Ubiquinol-8  (cytoplasm)

14. 2-Octaprenylphenol hydroxylase (anaerobic)
   2-Octaprenylphenol + 2 ATP + 3 H2O + NAD+ => 2-Octaprenyl-6-hydroxyphenol + 2 ADP + 3 H+ + NADH + 2 phosphate  (cytoplasm)

15. 2 succinyl 6 hydroxy 2 4 cyclohexadiene 1 carboxylate synthase, EC 4.2.99.20, 2.2.1.9
   2-Oxoglutarate + H+ + Isochorismate <=> 2-Succinyl-6-hydroxy-2,4-cyclohexadiene-1-carboxylate + CO2 + Pyruvate  (cytoplasm)

16. O-succinylbenzoate-CoA synthase, EC 4.2.1.-
   2-Succinyl-6-hydroxy-2,4-cyclohexadiene-1-carboxylate => H2O + o-Succinylbenzoate  (cytoplasm)

17. o-succinylbenzoate-CoA ligase, EC 6.2.1.26
   ATP + CoA + o-Succinylbenzoate => AMP + Diphosphate + O-Succinylbenzoyl-CoA  (cytoplasm)

18. 1,4-dihydroxy-2-naphthoyl-CoA synthase
   H+ + O-Succinylbenzoyl-CoA => 1,4-Dihydroxy-2-naphthoyl-CoA + H2O  (cytoplasm)
   Genes: WP_017148978.1 or A214_RS18325

19. 1,4-dihydroxy-2-naphthoyl-CoA hydrolase
   1,4-Dihydroxy-2-naphthoyl-CoA + H2O => CoA + 1,4-Dihydroxy-2-naphthoate + H+  (cytoplasm)
   Genes: 1193501.3.3739.peg

20. 1,4-dihydroxy-2-naphthoate octaprenyltransferase, EC 2.5.1.74
   1,4-Dihydroxy-2-naphthoate + H+ + all-trans-Octaprenyl diphosphate => 2-Demethylmenaquinol 8 + CO2 + Diphosphate  (cytoplasm)

21. S-adenosylmethione:2-demthylmenaquinole methyltransferase (menaquinone 8), EC 2.1.1.163
   2-Demethylmenaquinol 8 + S-Adenosyl-L-methionine => S-Adenosyl-L-homocysteine + H+ + Menaquinol 8  (cytoplasm)

22. isochorismate synthase, EC 5.4.99.6
   chorismate <=> Isochorismate  (cytoplasm)
   Genes: 1193501.3.808.peg

Genes: 1193501.3.2110_16.peg, 1193501.3.766_16.peg, 1193501.3.2112.peg, 1193501.3.1873.peg, 1193501.3.2253_1.peg, WP_017148978.1, A214_RS18325, 1193501.3.1586_11.peg, 1193501.3.5337_11.peg, 1193501.3.2254_4.peg, 1193501.3.808.peg, 1193501.3.3739.peg, 1193501.3.2127_6.peg

Subsystem: Ubiquinone and other terpenoid-quinone biosynthesis